pul1_transposed_filled_constrained (YahyaFarooqi/AntiGEM): Nucleotides and nucleic acids
Organism: Bacillus subtilis subsp. subtilis str. 168
3 reactions and 5 genes.
The model file names no subsystems; reactions are grouped by the subsystem or pathway that their identifiers have in BiGG, VMH, KEGG or MetaCyc, so a group may be only a fragment of its pathway.

1. Phosphoribosylformylglycinamidine synthase (PRFGS_1), EC 6.3.5.3
   ATP + N2-Formyl-N1-(5-phospho-D-ribosyl)glycinamide + L-Glutamine + H2O -> ADP + 2-(Formamido)-N1-(5-phospho-D-ribosyl)acetamidine + L-Glutamate + 2 H+ + Phosphate  (cytosol)
   Genes: purL and purQ and purS

2. Phosphoribosylaminoimidazole synthetase (PRAIS_1), EC 6.3.3.1
   ATP + 2-(Formamido)-N1-(5-phospho-D-ribosyl)acetamidine -> ADP + 5-amino-1-(5-phospho-D-ribosyl)imidazole + H+ + Phosphate  (cytosol)
   Genes: purM

3. 3  nucleotidase  3  AMP (3NUCLE1), EC 3.1.3.6
   3 AMP + H2O -> Adenosine + Phosphate  (cytosol)
   Genes: yfkN Closed in the default model.

Genes: purM, purL, purQ, purS, yfkN